One subsystem of GCF_903181455.1 (pascalaldo/bigg_models_data), a genome-scale metabolic model of an organism or community that the file does not name: 87 reactions and 81 genes.
The model file names no subsystems; reactions are grouped by the subsystem or pathway that their identifiers have in BiGG, VMH, KEGG or MetaCyc, so a group may be only a fragment of its pathway.

reaction | equation | compartment | EC | gene rule | PMID
Adenylate kinase | AMP + ATP <-> 2 ADP | cytosol | 2.7.4.3 | CLOINNGCF_903181455_17425 | -
Adentylate kinase (GTP) | AMP + GTP <-> ADP + GDP | cytosol | 2.7.4.10, 2.7.4.4 | CLOINNGCF_903181455_17425 | -
Adenylate cyclase | ATP -> CAMP + Diphosphate | cytosol | 4.6.1.1 | CLOINNGCF_903181455_07000 or CLOINNGCF_903181455_15420 | -
3',5'-cyclic-nucleotide phosphodiesterase | CAMP + H2O -> AMP + H+ | cytosol | 3.1.4.17, 3.1.4.53 | CLOINNGCF_903181455_00105 or CLOINNGCF_903181455_08145 | -
ADPribose diphosphatase | ADPribose + H2O -> AMP + 2 H+ + Alpha-D-Ribose 5-phosphate | cytosol | 3.6.1.13 | CLOINNGCF_903181455_12020 or CLOINNGCF_903181455_15760 or CLOINNGCF_903181455_18210 | -
ATP amine hydrolysis (spontaneous) | ATP + H2O + H+ -> ITP + Ammonium | cytosol | 3.5.4.17, 3.5.4.18 | none (spontaneous) | -
Adentylate kinase (ITP) | AMP + ITP <-> ADP + IDP | cytosol | - | CLOINNGCF_903181455_17425 | -
Nucleoside triphosphate pyrophosphorylase (itp) | H2O + ITP -> H+ + IMP + Diphosphate | cytosol | 3.6.1.-, 3.6.1.8, 3.6.1.9 | CLOINNGCF_903181455_15450 | -
5'-nucleotidase (IMP) | H2O + IMP -> Inosine + Phosphate | cytosol | 3.1.3.5, 3.1.3.99 | CLOINNGCF_903181455_12525 | -
Inosine hydrolase | H2O + Inosine -> Hypoxanthine + D-Ribose | cytosol | 3.2.2.1, 3.2.2.2, 3.2.2.8 | CLOINNGCF_903181455_03930 | -
Hypoxanthine dehydrogenase | H2O + Hypoxanthine + NAD+ -> H+ + NADH + Xanthine | cytosol | 1.17.1.4 | (CLOINNGCF_903181455_04870 and CLOINNGCF_903181455_04875) or (CLOINNGCF_903181455_04865 and CLOINNGCF_903181455_04870 and CLOINNGCF_903181455_04875) | -
Purine-nucleoside phosphorylase (Xanthosine) | Phosphate + Xanthosine <-> Alpha-D-Ribose 1-phosphate + Xanthine | cytosol | 2.4.2.-, 2.4.2.1 | CLOINNGCF_903181455_09255 or CLOINNGCF_903181455_19205 | -
Purine-nucleoside phosphorylase (Adenosine) | Adenosine + Phosphate <-> Adenine + Alpha-D-Ribose 1-phosphate | cytosol | 2.4.2.1 | CLOINNGCF_903181455_04110 or CLOINNGCF_903181455_09255 or CLOINNGCF_903181455_19205 | -
Adenine deaminase | Adenine + H2O + H+ -> Hypoxanthine + Ammonium | cytosol | 3.5.4.2 | CLOINNGCF_903181455_03290 or CLOINNGCF_903181455_07315 | -
Hypoxanthine phosphoribosyltransferase (Hypoxanthine) | Hypoxanthine + 5-Phospho-alpha-D-ribose 1-diphosphate -> IMP + Diphosphate | cytosol | 2.4.2.8 | CLOINNGCF_903181455_08570 | -
Purine-nucleoside phosphorylase (Inosine) | Inosine + Phosphate <-> Hypoxanthine + Alpha-D-Ribose 1-phosphate | cytosol | 2.4.2.1, 2.4.2.15 | CLOINNGCF_903181455_09255 or CLOINNGCF_903181455_19205 | -
Purine-nucleoside phosphorylase (Deoxyinosine) | Deoxyinosine + Phosphate <-> 2-Deoxy-D-ribose 1-phosphate + Hypoxanthine | cytosol | 2.4.2.1, 2.4.2.4 | CLOINNGCF_903181455_09255 or CLOINNGCF_903181455_19205 | -
Deoxyuridine phosphorylase | Deoxyuridine + Phosphate <-> 2-Deoxy-D-ribose 1-phosphate + Uracil | cytosol | 2.4.2.1, 2.4.2.2, 2.4.2.3, 2.4.2.4 | CLOINNGCF_903181455_12770 or CLOINNGCF_903181455_19205 | -
Purine-nucleoside phosphorylase (Deoxyadenosine) | Deoxyadenosine + Phosphate <-> 2-Deoxy-D-ribose 1-phosphate + Adenine | cytosol | 2.4.2.1 | CLOINNGCF_903181455_09255 or CLOINNGCF_903181455_19205 | -
Purine-nucleoside phosphorylase (Deoxyguanosine) | Deoxyguanosine + Phosphate <-> 2-Deoxy-D-ribose 1-phosphate + Guanine | cytosol | 2.4.2.1, 2.4.2.4 | CLOINNGCF_903181455_09255 or CLOINNGCF_903181455_19205 | -
Thymidine phosphorylase | Phosphate + Thymidine <-> 2-Deoxy-D-ribose 1-phosphate + Thymine | cytosol | 2.4.2.2, 2.4.2.4 | CLOINNGCF_903181455_12770 | -
Guanine deaminase | Guanine + H2O + H+ -> Ammonium + Xanthine | cytosol | 3.5.4.3 | CLOINNGCF_903181455_02920 | -
Xanthine phosphoribosyltransferase | 5-Phospho-alpha-D-ribose 1-diphosphate + Xanthine -> Diphosphate + Xanthosine 5'-phosphate | cytosol | 2.4.2.22, 2.4.2.8 | CLOINNGCF_903181455_11505 | -
Guanine phosphoribosyltransferase | Guanine + 5-Phospho-alpha-D-ribose 1-diphosphate -> GMP + Diphosphate | cytosol | 2.4.2.22, 2.4.2.7, 2.4.2.8 | CLOINNGCF_903181455_08570 | -
Guanylate kinase (GMP:ATP) | ATP + GMP <-> ADP + GDP | cytosol | 2.7.4.8 | CLOINNGCF_903181455_14690 | -
Purine-nucleoside phosphorylase (Guanosine) | Guanosine + Phosphate <-> Guanine + Alpha-D-Ribose 1-phosphate | cytosol | 2.4.2.1, 2.4.2.15 | CLOINNGCF_903181455_09255 or CLOINNGCF_903181455_19205 | -
Pyrimidine-nucleoside phosphorylase (uracil) | Phosphate + Uridine <-> Alpha-D-Ribose 1-phosphate + Uracil | cytosol | 2.4.2.2, 2.4.2.3 | CLOINNGCF_903181455_11195 or CLOINNGCF_903181455_12770 | -
Uracil phosphoribosyltransferase | 5-Phospho-alpha-D-ribose 1-diphosphate + Uracil -> Diphosphate + UMP | cytosol | 2.4.2.9 | CLOINNGCF_903181455_05865 or CLOINNGCF_903181455_18955 | -
5'-nucleotidase (UMP) | H2O + UMP -> Phosphate + Uridine | cytosol | 3.1.3.5 | CLOINNGCF_903181455_19040 | -
Uridine kinase  ATPUridine | ATP + Uridine -> ADP + H+ + UMP | cytosol | 2.7.1.213, 2.7.1.48 | CLOINNGCF_903181455_11625 or CLOINNGCF_903181455_15515 | -
UMP kinase | ATP + UMP <-> ADP + UDP | cytosol | 2.7.4.14, 2.7.4.22, 2.7.4.4 | CLOINNGCF_903181455_12345 or CLOINNGCF_903181455_12985 | -
Uridine kinase (GTP:Uridine) | GTP + Uridine -> GDP + H+ + UMP | cytosol | 2.7.1.48 | CLOINNGCF_903181455_11625 or CLOINNGCF_903181455_15515 | -
Adenine phosphoribosyltransferase | Adenine + 5-Phospho-alpha-D-ribose 1-diphosphate -> AMP + Diphosphate | cytosol | 2.4.2.7, 2.4.2.8 | CLOINNGCF_903181455_11815 | -
Cytidine deaminase | Cytidine + H2O + H+ -> Ammonium + Uridine | cytosol | 3.5.4.5 | CLOINNGCF_903181455_12215 | -
ATP:cytidine 5'-phosphotransferase | ATP + Cytidine -> ADP + CMP + H+ | cytosol | 2.7.1.213, 2.7.1.48 | CLOINNGCF_903181455_11625 or CLOINNGCF_903181455_15515 | -
Cytidine kinase (GTP) | Cytidine + GTP -> CMP + GDP + H+ | cytosol | 2.7.1.213, 2.7.1.48 | CLOINNGCF_903181455_11625 or CLOINNGCF_903181455_15515 | -
Cytidylate kinase (CMP) | ATP + CMP <-> ADP + CDP | cytosol | 2.7.4.14, 2.7.4.25 | CLOINNGCF_903181455_12345 | -
Nucleoside-diphosphate kinase (ATP:CDP) | ATP + CDP <-> ADP + CTP | cytosol | 2.7.4.6 | CLOINNGCF_903181455_01540 | -
Nucleoside triphosphate pyrophosphorylase (ctp) | CTP + H2O -> CMP + H+ + Diphosphate | cytosol | 3.6.1.65, 3.6.1.8, 3.6.1.9 | CLOINNGCF_903181455_04730 or CLOINNGCF_903181455_08135 | -
Ribonucleoside triphosphate reductase  CTP | CTP + Reduced thioredoxin -> DCTP + H2O + Oxidized thioredoxin | cytosol | 1.17.4.2 | CLOINNGCF_903181455_06900 or CLOINNGCF_903181455_12870 or CLOINNGCF_903181455_16020 | -
DCTP deaminase | DCTP + H2O + H+ -> DUTP + Ammonium | cytosol | 3.5.4.13 | CLOINNGCF_903181455_19060 | -
DUTP diphosphatase | DUTP + H2O -> DUMP + H+ + Diphosphate | cytosol | 3.6.1.-, 3.6.1.23, 3.6.1.9 | CLOINNGCF_903181455_13855 | -
5'-nucleotidase (dUMP) | DUMP + H2O -> Deoxyuridine + Phosphate | cytosol | 3.1.3.5, 3.1.3.89 | CLOINNGCF_903181455_19040 | -
Deoxyuridine kinase (ATP:Deoxyuridine) | ATP + Deoxyuridine -> ADP + DUMP + H+ | cytosol | 2.7.1.145, 2.7.1.21 | CLOINNGCF_903181455_05375 | -
Uridylate kinase (dUMP) | ATP + DUMP <-> ADP + DUDP | cytosol | 2.7.4.13, 2.7.4.4, 2.7.4.9 | CLOINNGCF_903181455_04755 or CLOINNGCF_903181455_12345 or CLOINNGCF_903181455_12985 | -
Nucleoside-diphosphate kinase (ATP:dUDP) | ATP + DUDP <-> ADP + DUTP | cytosol | 2.7.4.6 | CLOINNGCF_903181455_01540 | -
Nucleoside-diphosphate kinase (ATP:dCDP) | ATP + DCDP <-> ADP + DCTP | cytosol | 2.7.4.6 | CLOINNGCF_903181455_01540 | -
Nucleoside triphosphate pyrophosphorylase (dctp) | DCTP + H2O -> DCMP + H+ + Diphosphate | cytosol | 3.6.1.12, 3.6.1.65, 3.6.1.9 | CLOINNGCF_903181455_04730 or CLOINNGCF_903181455_05495 or CLOINNGCF_903181455_08135 | -
Cytidylate kinase (dCMP) | ATP + DCMP <-> ADP + DCDP | cytosol | 2.7.4.13, 2.7.4.14, 2.7.4.25 | CLOINNGCF_903181455_12345 | -
5'-nucleotidase (dCMP) | DCMP + H2O -> Deoxycytidine + Phosphate | cytosol | 3.1.3.5, 3.1.3.89 | - | -
Deoxycytidine deaminase | Deoxycytidine + H2O + H+ -> Deoxyuridine + Ammonium | cytosol | 3.5.4.5 | CLOINNGCF_903181455_12215 or CLOINNGCF_903181455_19060 | -
Pyruvate kinase(4) | CDP + H+ + Phosphoenolpyruvate -> CTP + Pyruvate | cytosol | 2.7.1.40 | CLOINNGCF_903181455_14465 | -
Ribonucleoside-diphosphate reductase (CDP) | CDP + Reduced thioredoxin -> DCDP + H2O + Oxidized thioredoxin | cytosol | 1.17.4.1 | CLOINNGCF_903181455_00770 or CLOINNGCF_903181455_07495 or CLOINNGCF_903181455_12870 or CLOINNGCF_903181455_15915 or CLOINNGCF_903181455_17675 or (CLOINNGCF_903181455_00775 and CLOINNGCF_903181455_00780) | -
Deoxyguanylate kinase (dGMP:ATP) | ATP + DGMP <-> ADP + DGDP | cytosol | 2.7.4.12, 2.7.4.13, 2.7.4.8 | CLOINNGCF_903181455_14690 | -
Nucleoside-diphosphate kinase (ATP:dGDP) | ATP + DGDP <-> ADP + DGTP | cytosol | 2.7.4.6 | CLOINNGCF_903181455_01540 | -
Nucleoside triphosphate tripolyhydrolase | DGTP + H2O -> Deoxyguanosine + Inorganic triphosphate | cytosol | 3.1.5.1 | CLOINNGCF_903181455_19535 | -
Diguanylate cyclase | 2 GTP -> Cyclic diguanosine monophosphate + 2 Diphosphate | cytosol | - | CLOINNGCF_903181455_00100 or CLOINNGCF_903181455_02720 or CLOINNGCF_903181455_03805 or CLOINNGCF_903181455_10285 or CLOINNGCF_903181455_10690 or CLOINNGCF_903181455_12145 or CLOINNGCF_903181455_13845 or CLOINNGCF_903181455_14195 or CLOINNGCF_903181455_14930 or CLOINNGCF_903181455_15285 or CLOINNGCF_903181455_15320 or CLOINNGCF_903181455_16415 or CLOINNGCF_903181455_16840 or CLOINNGCF_903181455_18920 | -
GTP amine hydrolysis (spontaneous) | GTP + H2O + H+ -> Ammonium + XTP | cytosol | - | none (spontaneous) | -
Nucleoside triphosphate pyrophosphorylase (xtp) | H2O + XTP -> H+ + Diphosphate + Xanthosine 5'-phosphate | cytosol | 3.6.1.-, 3.6.1.66 | CLOINNGCF_903181455_15450 | -
Guanylate cyclase | GTP -> 3',5'-Cyclic GMP + Diphosphate | cytosol | 4.6.1.1, 4.6.1.2 | CLOINNGCF_903181455_02515 or CLOINNGCF_903181455_02720 or CLOINNGCF_903181455_06075 or CLOINNGCF_903181455_10285 or CLOINNGCF_903181455_15420 or CLOINNGCF_903181455_16840 | -
3',5'-cyclic-nucleotide phosphodiesterase | 3',5'-Cyclic GMP + H2O -> GMP + H+ | cytosol | 3.1.4.17, 3.1.4.35 | CLOINNGCF_903181455_00100 or CLOINNGCF_903181455_00105 or CLOINNGCF_903181455_08145 or CLOINNGCF_903181455_10285 or CLOINNGCF_903181455_15850 | -
Linear diguanylate phosphodiesterase | 5-Phosphoguanylyl(3->5)guanosine + H2O -> 2 GMP + H+ | cytosol | - | CLOINNGCF_903181455_08370 | -
Nucleoside-diphosphate kinase (ATP:GDP) | ATP + GDP <-> ADP + GTP | cytosol | 2.7.4.6 | CLOINNGCF_903181455_01540 | -
Nucleoside-diphosphate kinase (ATP:UDP) | ATP + UDP <-> ADP + UTP | cytosol | 2.7.4.6 | CLOINNGCF_903181455_01540 | -
Nucleoside triphosphate pyrophosphorylase (utp) | H2O + UTP -> H+ + Diphosphate + UMP | cytosol | 3.6.1.8, 3.6.1.9 | CLOINNGCF_903181455_01880 | -
Ribonucleoside triphosphate reductase  UTP | Reduced thioredoxin + UTP -> DUTP + H2O + Oxidized thioredoxin | cytosol | 1.17.4.2 | CLOINNGCF_903181455_06900 or CLOINNGCF_903181455_12870 or CLOINNGCF_903181455_16020 | -
Nicotinate-nucleotide adenylyltransferase | ATP + H+ + Nicotinate D-ribonucleotide <-> Deamino-NAD+ + Diphosphate | cytosol | 2.7.7.1, 2.7.7.18 | CLOINNGCF_903181455_13300 | -
5'-nucleotidase (AMP) | AMP + H2O -> Adenosine + Phosphate | cytosol | 3.1.3.5 | CLOINNGCF_903181455_12525 | -
Adenosine kinase | Adenosine + ATP -> ADP + AMP + H+ | cytosol | 2.7.1.20, 2.7.1.74 | CLOINNGCF_903181455_17425 | -
Nucleoside-triphosphatase (dITP) | DITP(4-) + H2O -> DIDP; 2'-deoxyinosine-5'-diphosphate(3-) + H+ + Phosphate | cytosol | - | CLOINNGCF_903181455_14290 | -
Nucleoside-triphosphatase (GTP) | GTP + H2O -> GDP + H+ + Phosphate | cytosol | 3.6.1.15, 3.6.1.5, 3.6.5.1, 3.6.5.2, 3.6.5.3, 3.6.5.4, 3.6.5.5, 3.6.5.6 | CLOINNGCF_903181455_00395 or CLOINNGCF_903181455_03055 or CLOINNGCF_903181455_11895 or CLOINNGCF_903181455_17275 or (CLOINNGCF_903181455_16815 and CLOINNGCF_903181455_17275 and CLOINNGCF_903181455_17280) | -
Pyruvate kinase(2) | H+ + Phosphoenolpyruvate + UDP -> Pyruvate + UTP | cytosol | 2.7.1.40 | CLOINNGCF_903181455_14465 | -
Pyruvate kinase(3) | GDP + H+ + Phosphoenolpyruvate -> GTP + Pyruvate | cytosol | 2.7.1.40 | CLOINNGCF_903181455_14465 | -
Ribonucleoside-diphosphate reductase (ADP) | ADP + Reduced thioredoxin -> DADP + H2O + Oxidized thioredoxin | cytosol | 1.17.4.1 | CLOINNGCF_903181455_00770 or CLOINNGCF_903181455_07495 or CLOINNGCF_903181455_12870 or CLOINNGCF_903181455_15915 or CLOINNGCF_903181455_17675 or (CLOINNGCF_903181455_00775 and CLOINNGCF_903181455_00780) | -
Deoxyadenylate kinase | ATP + DAMP <-> ADP + DADP | cytosol | 2.7.4.11, 2.7.4.13, 2.7.4.3 | CLOINNGCF_903181455_17425 | -
Nucleoside-diphosphate kinase (ATP:dADP) | ATP + DADP <-> ADP + DATP | cytosol | 2.7.4.6 | CLOINNGCF_903181455_01540 | -
Nucleoside triphosphate pyrophosphorylase (datp) | DATP + H2O -> DAMP + H+ + Diphosphate | cytosol | 3.6.1.19, 3.6.1.9 | CLOINNGCF_903181455_05495 | -
Ribonucleoside-diphosphate reductase (GDP) | GDP + Reduced thioredoxin -> DGDP + H2O + Oxidized thioredoxin | cytosol | 1.17.4.1 | CLOINNGCF_903181455_00770 or CLOINNGCF_903181455_07495 or CLOINNGCF_903181455_12870 or CLOINNGCF_903181455_15915 or CLOINNGCF_903181455_17675 or (CLOINNGCF_903181455_00775 and CLOINNGCF_903181455_00780) | -
Ribonucleoside-diphosphate reductase (UDP) | Reduced thioredoxin + UDP -> DUDP + H2O + Oxidized thioredoxin | cytosol | 1.17.4.1 | CLOINNGCF_903181455_00770 or CLOINNGCF_903181455_07495 or CLOINNGCF_903181455_12870 or CLOINNGCF_903181455_15915 or CLOINNGCF_903181455_17675 or (CLOINNGCF_903181455_00775 and CLOINNGCF_903181455_00780) | -
Ribonucleoside triphosphate reductase  ATP | ATP + Reduced thioredoxin -> DATP + H2O + Oxidized thioredoxin | cytosol | 1.17.4.2 | CLOINNGCF_903181455_06900 or CLOINNGCF_903181455_12870 or CLOINNGCF_903181455_16020 | -
Ribonucleoside triphosphate reductase  GTP | GTP + Reduced thioredoxin -> DGTP + H2O + Oxidized thioredoxin | cytosol | 1.17.4.2 | CLOINNGCF_903181455_06900 or CLOINNGCF_903181455_12870 or CLOINNGCF_903181455_16020 | -
Xanthosine hydrolase | H2O + Xanthosine -> D-Ribose + Xanthine | cytosol | 3.2.2.1 | CLOINNGCF_903181455_03930 | -
DTMP kinase | ATP + DTMP <-> ADP + DTDP | cytosol | 2.7.4.12, 2.7.4.13, 2.7.4.9 | CLOINNGCF_903181455_06940 | -
Nucleoside-diphosphate kinase (ATP:dTDP) | ATP + DTDP <-> ADP + DTTP | cytosol | 2.7.4.6 | CLOINNGCF_903181455_01540 | -
Nucleoside triphosphate pyrophosphorylase (dttp) | DTTP + H2O -> DTMP + H+ + Diphosphate | cytosol | 3.6.1.19, 3.6.1.9 | CLOINNGCF_903181455_01880 or CLOINNGCF_903181455_05495 | -
5'-nucleotidase (dTMP) | DTMP + H2O -> Phosphate + Thymidine | cytosol | 3.1.3.35, 3.1.3.5, 3.1.3.89 | CLOINNGCF_903181455_19040 | -
Thymidine kinase (ATP:thymidine) | ATP + Thymidine -> ADP + DTMP + H+ | cytosol | 2.7.1.145, 2.7.1.21 | CLOINNGCF_903181455_05375 | -

Genes: CLOINNGCF_903181455_03290, CLOINNGCF_903181455_07315, CLOINNGCF_903181455_17425, CLOINNGCF_903181455_07000, CLOINNGCF_903181455_15420, CLOINNGCF_903181455_12020, CLOINNGCF_903181455_15760, CLOINNGCF_903181455_18210, CLOINNGCF_903181455_11815, CLOINNGCF_903181455_12215, CLOINNGCF_903181455_11625, CLOINNGCF_903181455_15515, CLOINNGCF_903181455_12345, CLOINNGCF_903181455_19060, CLOINNGCF_903181455_14690, CLOINNGCF_903181455_00100, CLOINNGCF_903181455_02720, CLOINNGCF_903181455_03805, CLOINNGCF_903181455_10285, CLOINNGCF_903181455_10690, CLOINNGCF_903181455_12145, CLOINNGCF_903181455_13845, CLOINNGCF_903181455_14195, CLOINNGCF_903181455_14930, CLOINNGCF_903181455_15285, CLOINNGCF_903181455_15320, CLOINNGCF_903181455_16415, CLOINNGCF_903181455_16840, CLOINNGCF_903181455_18920, CLOINNGCF_903181455_06940, CLOINNGCF_903181455_05375, CLOINNGCF_903181455_12770, CLOINNGCF_903181455_19205, CLOINNGCF_903181455_13855, CLOINNGCF_903181455_02515, CLOINNGCF_903181455_06075, CLOINNGCF_903181455_02920, CLOINNGCF_903181455_08570, CLOINNGCF_903181455_04870, CLOINNGCF_903181455_04875, CLOINNGCF_903181455_04865, CLOINNGCF_903181455_03930, CLOINNGCF_903181455_08370, CLOINNGCF_903181455_01540, CLOINNGCF_903181455_13300, CLOINNGCF_903181455_19040, CLOINNGCF_903181455_12525, CLOINNGCF_903181455_14290, CLOINNGCF_903181455_00395, CLOINNGCF_903181455_03055, CLOINNGCF_903181455_11895, CLOINNGCF_903181455_17275, CLOINNGCF_903181455_16815, CLOINNGCF_903181455_17280, CLOINNGCF_903181455_15450, CLOINNGCF_903181455_04730, CLOINNGCF_903181455_05495, CLOINNGCF_903181455_08135, CLOINNGCF_903181455_01880, CLOINNGCF_903181455_19535, CLOINNGCF_903181455_00105, CLOINNGCF_903181455_08145, CLOINNGCF_903181455_15850, CLOINNGCF_903181455_04110, CLOINNGCF_903181455_09255, CLOINNGCF_903181455_14465, CLOINNGCF_903181455_11195, CLOINNGCF_903181455_00770, CLOINNGCF_903181455_07495, CLOINNGCF_903181455_12870, CLOINNGCF_903181455_15915, CLOINNGCF_903181455_17675, CLOINNGCF_903181455_00775, CLOINNGCF_903181455_00780, CLOINNGCF_903181455_06900, CLOINNGCF_903181455_16020, CLOINNGCF_903181455_12985, CLOINNGCF_903181455_05865, CLOINNGCF_903181455_18955, CLOINNGCF_903181455_04755, CLOINNGCF_903181455_11505

Subsystem: Nucleotide Salvage Pathway